Prokaryote_Universal (emmamglass/reconstructor): gondoate biosynthesis (anaerobic)
Organism: an organism or community that the file does not name
4 reactions.
The model file names no subsystems; reactions are grouped by the subsystem or pathway that their identifiers have in BiGG, VMH, KEGG or MetaCyc, so a group may be only a fragment of its pathway.

- 2 H+ + 3R-11Z-3-hydroxy-icos-11-enoyl-ACPs <=> H2O + 2E-11Z-icosa-2-11-dienoyl-ACPs in the cytosol. rxn41941_c, no gene assigned.
- NAD + H+ + 11Z-icos-11-enoyl-ACPs <=> NADH + 2E-11Z-icosa-2-11-dienoyl-ACPs in the cytosol. rxn43706_c, no gene assigned.
- Malonyl-acyl-carrierprotein- + O-(S-(9Z)-octadecenoylpantetheine-4'-phosphoryl)-L-serine residue <=> CO2 + ACP + 11Z-3-oxo-icos-11-enoyl-ACPs in the cytosol. rxn42807_c, no gene assigned.
- NADP + 3R-11Z-3-hydroxy-icos-11-enoyl-ACPs <=> NADPH + 11Z-3-oxo-icos-11-enoyl-ACPs in the cytosol. rxn45206_c, no gene assigned.